AGORA2 Escherichia coli FRIK1996: Reactions with no subsystem
Organism: Escherichia coli FRIK1996
39 reactions and 21 genes.

1. ATP synthase (four protons for one ATP), periplasmatic (ATPS4pp)
   ADP [cytosol] + 4 H+ [periplasm] + phosphate [cytosol] → ATP [cytosol] + H2O [cytosol] + 3 H+ [cytosol]

2. cytochrome oxidase bd (ubiquinol-8: 2 protons), periplasmatic (CYTBDpp)
   2 H+ [cytosol] + 0.5 O2 [cytosol] + Ubiquinol-8 [cytosol] → H2O [cytosol] + 2 H+ [periplasm] + Ubiquinone-8 [cytosol]

3. formate dehydrogenase (quinone-8: 2 protons), periplasmatic (FDH2pp)
   Formate [cytosol] + 3 H+ [cytosol] + Ubiquinone-8 [cytosol] → CO2 [cytosol] + 2 H+ [periplasm] + Ubiquinol-8 [cytosol]

4. FMNH2-dependent monooxygenase (FDMO), EC 1.14.14.5
   Reduced FMN + Isethionic acid + O2 → FMN + glycolaldehyde + H2O + H+ + Sulfite  (cytosol)
   Genes: ECFRIK1996_RS19170 or WP_000055981.1

5. FMNH2-dependent monooxygenase (methanesulfonate) (FDMO2), EC 1.14.14.34, 1.14.14.5, 1.14.14.
   Reduced FMN + methanesulfonate + O2 → formaldehyde + FMN + H2O + H+ + Sulfite  (cytosol)
   Genes: WP_000055981.1 or ECFRIK1996_RS19170

6. FMNH2-dependent monooxygenase (ethanesulfonate) (FDMO3)
   ethanesulfonate + Reduced FMN + O2 → Acetaldehyde + FMN + H2O + H+ + Sulfite  (cytosol)
   Genes: WP_000055981.1 or ECFRIK1996_RS19170

7. FMNH2-dependent monooxygenase (butanesulfonate) (FDMO4), EC 1.14.14.5
   butanesulfonate + Reduced FMN + O2 → Butanal + FMN + H2O + H+ + Sulfite  (cytosol)
   Genes: WP_000055981.1 or ECFRIK1996_RS19170

8. FMN-dependent monooxygenase (hexanesulfonate) (FDMO5)
   Reduced FMN + hexanesulfonate + O2 → FMN + H2O + H+ + hexanal + Sulfite  (cytosol)
   Genes: ECFRIK1996_RS19170 or WP_000055981.1

9. FMNH2-dependent monooxygenase (sulfoacetate) (FDMO6)
   Reduced FMN + O2 + sulfoacetate → FMN + glyoxylate + H2O + H+ + Sulfite  (cytosol)
   Genes: ECFRIK1996_RS19170 or WP_000055981.1

10. Fe2 NAD oxidoreductase (FE2DH)
   2 Fe2+ + H+ + NAD+ ⇌ 2 Fe3+ + NADH  (cytosol)
   Genes: ECFRIK1996_RS19910

11. bio1
   0.0030965 10-Formyltetrahydrofolate + 0.0030965 2-Demethylmenaquinone 8 + 0.0030965 5-Methyltetrahydrofolate + 0.0030965 acyl carrier protein + 0.025011 Peptidoglycan polymer (n subunits) + 0.0030965 Adenosylcobalamin + 0.42793 L-alanine + 0.0030965 S-Adenosyl-L-methionine + 0.2467 L-arginine + 0.20083 L-asparagine + 0.20083 L-aspartate + 40.1102 ATP + 0.0030965 calcium(2+) + 0.0030965 Chloride + 0.010648 cardiolipin (tetraoctadecanoyl, n-C18:0) + 0.010648 cardiolipin (14-methyl-hexadecanoyl, anteiso-C17) + 0.010648 cardiolipin (15-methyl-hexadecanoyl, iso-C17) + 0.0030965 CoA + 0.0030965 Co2+ + 0.025011 core oligosaccharide lipid A + 0.084104 CTP + 0.0030965 Cu2+ + 0.076147 L-cysteine + 0.015892 dATP + 0.016149 dCTP + 0.016149 dGTP + DNA replication + 0.02504 dTDP-L-rhamnose + 0.015892 dTTP + 0.0030965 FAD + 0.0030965 Fe2+ + 0.0030965 Fe3+ + 0.21909 L-glutamine + 0.21909 L-glutamate + 0.50987 Glycine + 0.0030965 Reduced glutathione + 0.13541 GTP + 35.5403 H2O + 0.079264 L-histidine + 0.2418 L-isoleucine + 0.0030965 potassium + 0.02504 KDO(2)-lipid IV(A) with laurate + 0.37539 L-leucine + 0.28544 L-lysine + 0.1278 L-methionine + 0.0030965 magnesium + 0.0030965 Mn2+ + 0.0030965 Menaquinone 8 + 0.0030965 NAD+ + 0.0030965 NADP+ + 0.010648 phosphatidylethanolamine (dioctadecanoyl, n-C18:0) + 0.010648 Phosphatidylethanolamine (14-methyl-hexadecanoyl, anteiso-C17) + 0.010648 Phosphatidylethanolamine (15-methyl-hexadecanoyl, iso-C17) + 0.010648 Phosphatidylglycerol (dioctadecanoyl, n-C18:0) + 0.010648 Phosphatidylglycerol (14-methyl-hexadecanoyl, anteiso-C17) + 0.010648 Phosphatidylglycerol (15-methyl-hexadecanoyl, iso-C17) + 0.15452 L-phenylalanine + 0.0030965 Protoheme + 0.18435 L-proline + Protein biosynthesis + 0.0030965 Putrescine + 0.0030965 Pyridoxal 5-phosphate + 0.0030965 Ubiquinone-8 + 0.0030965 Riboflavin + RNA transcription + 0.17946 L-serine + 0.0030965 Siroheme + 0.0030965 sulfate + 0.0030965 Spermidine + 0.0030965 5,6,7,8-Tetrahydrofolate + 0.0030965 Thiamine diphosphate + 0.21107 L-threonine + 0.047202 L-tryptophan + 0.12068 L-tyrosine + 0.025011 Undecaprenyl diphosphate + 0.090832 UTP + 0.35223 L-valine + 0.0030965 Zinc → 0.025011 Peptidoglycan polymer (n-1 subunits) + 40 ADP + 0.0030965 apoprotein + Produced biomass + 0.0030965 Cobinamide + 0.0030965 5,6-Dimethylbenzimidazole + 40 H+ + 39.9969 phosphate + 0.4846 Diphosphate  (cytosol)

12. flavin reductase (NAD) (FLVRx), EC 1.5.1.36, 1.5.1.41
   H+ + NADH + Riboflavin → NAD+ + Reduced riboflavin  (cytosol)
   Genes: ECFRIK1996_RS21445

13. frdo (FRDO), EC 1.18.1.2
   Reduced ferredoxin + NADP+ → Oxidized ferredoxin + H+ + NADPH  (cytosol)
   Genes: WP_000796310.1 or WP_001287049.1 or ECFRIK1996_RS02250

14. hydrogen:ferredoxin oxidoreductase (HYD4), EC 1.12.7.2
   Reduced ferredoxin → Oxidized ferredoxin + Hydrogen  (cytosol)

15. hydrogenase (ubiquinone-8: 2 protons), periplasmatic (HYD1pp)
   Hydrogen [cytosol] + 2 H+ [cytosol] + Ubiquinone-8 [cytosol] → 2 H+ [periplasm] + Ubiquinol-8 [cytosol]

16. Hydrogenase (menaquinone8: 2 protons), periplasmatic (HYD2pp)
   Hydrogen [cytosol] + 2 H+ [cytosol] + Menaquinone 8 [cytosol] → 2 H+ [periplasm] + Menaquinol 8 [cytosol]

17. Cytochrome oxidase, proton pump (Menaquinol), periplasmatic (CYOmqpp)
   4 H+ [cytosol] + Menaquinol 8 [cytosol] + 0.5 O2 [cytosol] → H2O [cytosol] + 4 H+ [periplasm] + Menaquinone 8 [cytosol]

18. NADH dehydrogenase (menaquinone-8 & 0 protons) (NADH10), EC 1.6.5.3
   H+ + Menaquinone 8 + NADH → Menaquinol 8 + NAD+  (cytosol)
   Genes: WP_001301763.1 or ECFRIK1996_RS17810

19. cytochrome oxidase bd (menaquinol-8: 2 protons), periplasmatic (CYTBD2pp)
   2 H+ [cytosol] + Menaquinol 8 [cytosol] + 0.5 O2 [cytosol] → H2O [cytosol] + 2 H+ [periplasm] + Menaquinone 8 [cytosol]

20. Dimethyl sulfoxide reductase (Menaquinol 8) (DMSOR1), EC 1.8.5.3
   Dimethyl sulfoxide + Menaquinol 8 → Dimethyl sulfide + H2O + Menaquinone 8  (cytosol)
   Genes: (ECFRIK1996_RS19365 or ECFRIK1996_RS09215) and (ECFRIK1996_RS09225 or ECFRIK1996_RS19355) and (ECFRIK1996_RS09220 or ECFRIK1996_RS19360)

21. Dimethyl sulfoxide reductase (Menaquinol), periplasmatic (DMSORmqpp)
   Dimethyl sulfoxide [periplasm] + Menaquinol 8 [cytosol] → Dimethyl sulfide [periplasm] + H2O [periplasm] + Menaquinone 8 [cytosol]

22. Ammonia-forming cytochrome c nitrite reductase, periplasmic (Menaquinol), periplasmatic (NO2rPmqpp)
   2 H+ [periplasm] + 3 Menaquinol 8 [cytosol] + Nitrite [periplasm] → 2 H2O [periplasm] + 3 Menaquinone 8 [cytosol] + Ammonium [periplasm]

23. Nitrate reductase (Menaquinol-8), periplasmatic (NO3R2pp)
   2 H+ [cytosol] + Menaquinol 8 [cytosol] + Nitrate [cytosol] → H2O [cytosol] + 2 H+ [periplasm] + Menaquinone 8 [cytosol] + Nitrite [cytosol]

24. Cytochrome c nitrite reductase (NTRIR5), EC 1.7.2.2
   6 Ferricytochrome c + 2 H2O + Ammonium ⇌ 6 Ferrocytochrome C + 8 H+ + Nitrite  (cytosol)
   Genes: ECFRIK1996_RS01425

25. Respiratory nitrate reductase, periplasmic (Menaquinol), periplasmatic (NO3rPmqpp)
   Menaquinol 8 [cytosol] + Nitrate [periplasm] → H2O [periplasm] + Menaquinone 8 [cytosol] + Nitrite [periplasm]

26. Ammonia-forming cytochrome c nitrite reductase, periplasmic (Ubiquinol), periplasmatic (NO2rPuqpp)
   2 H+ [periplasm] + Nitrite [periplasm] + 3 Ubiquinol-8 [cytosol] → 2 H2O [periplasm] + Ammonium [periplasm] + 3 Ubiquinone-8 [cytosol]

27. Trimethylamine N-oxide reductase (menaquinol 8) (TMAOR1), EC 1.6.6.9
   H+ + Menaquinol 8 + Trimethylamine N-oxide → H2O + Menaquinone 8 + trimethylamine  (cytosol)
   Genes: (ECFRIK1996_RS19360 or ECFRIK1996_RS09220) and (ECFRIK1996_RS19355 or ECFRIK1996_RS09225) and (ECFRIK1996_RS09215 or ECFRIK1996_RS19365)

28. Trimethylamine N-oxide reductase menaquinol 8 (extracellular) irreversible, periplasmatic (TMAOR1epp)
   H+ [periplasm] + Menaquinol 8 [cytosol] + Trimethylamine N-oxide [periplasm] → H2O [periplasm] + Menaquinone 8 [cytosol] + trimethylamine [periplasm]

29. Trimethylamine N-oxide reductase demethylmenaquinol 8 (extracellular), periplasmatic (TMAOR2epp)
   2-Demethylmenaquinol 8 [cytosol] + H+ [periplasm] + Trimethylamine N-oxide [periplasm] ⇌ 2-Demethylmenaquinone 8 [cytosol] + H2O [periplasm] + trimethylamine [periplasm]

30. Hydrogenase (Demethylmenaquinone-8: 2 protons) (HYD3), EC 1.12.99.6
   2-Demethylmenaquinone 8 + Hydrogen → 2-Demethylmenaquinol 8  (cytosol)
   Genes: (ECFRIK1996_RS18570 or ECFRIK1996_RS06945) and (ECFRIK1996_RS18565 or ECFRIK1996_RS06960)

31. Dimethyl sulfoxide reductase (Demethylmenaquinol 8) (DMSOR2), EC 1.8.5.3
   2-Demethylmenaquinol 8 + Dimethyl sulfoxide → 2-Demethylmenaquinone 8 + Dimethyl sulfide + H2O  (cytosol)
   Genes: (ECFRIK1996_RS09215 or ECFRIK1996_RS19365) and (ECFRIK1996_RS19355 or ECFRIK1996_RS09225) and (ECFRIK1996_RS19360 or ECFRIK1996_RS09220)

32. NADH dehydrogenase (demethylmenaquinone-8 & 0 protons) (NADH9), EC 1.6.5.3
   2-Demethylmenaquinone 8 + H+ + NADH → 2-Demethylmenaquinol 8 + NAD+  (cytosol)
   Genes: ECFRIK1996_RS17810 or WP_001301763.1

33. Dimethyl sulfoxide reductase (2-demethylmenaquinone), periplasmatic (DMSORdmqpp)
   2-Demethylmenaquinol 8 [cytosol] + Dimethyl sulfoxide [periplasm] → 2-Demethylmenaquinone 8 [cytosol] + Dimethyl sulfide [periplasm] + H2O [periplasm]

34. Trimethylamine N-oxide reductase (demethylmenaquinol 8) (TMAOR2), EC 1.6.6.9
   2-Demethylmenaquinol 8 + H+ + Trimethylamine N-oxide → 2-Demethylmenaquinone 8 + H2O + trimethylamine  (cytosol)
   Genes: (ECFRIK1996_RS09220 or ECFRIK1996_RS19360) and (ECFRIK1996_RS19355 or ECFRIK1996_RS09225) and (ECFRIK1996_RS09215 or ECFRIK1996_RS19365)

35. NADH dehydrogenase (ubiquinone-8 ) (NADH5), EC 1.6.5.3
   H+ + NADH + Ubiquinone-8 → NAD+ + Ubiquinol-8  (cytosol)
   Genes: WP_001301763.1 or ECFRIK1996_RS17810

36. NADH dehydrogenase (ubiquinone-8 & 3.5 protons), periplasmatic (NADH6pp)
   4.5 H+ [cytosol] + NADH [cytosol] + Ubiquinone-8 [cytosol] → 3.5 H+ [periplasm] + NAD+ [cytosol] + Ubiquinol-8 [cytosol]

37. Nitrate reductase (Ubiquinol-8), periplasmatic (NO3R1pp)
   2 H+ [cytosol] + Nitrate [cytosol] + Ubiquinol-8 [cytosol] → H2O [cytosol] + 2 H+ [periplasm] + Nitrite [cytosol] + Ubiquinone-8 [cytosol]

38. Respiratory nitrate reductase, periplasmic (Ubiquinol), periplasmatic (NO3rPuqpp)
   Nitrate [periplasm] + Ubiquinol-8 [cytosol] → H2O [periplasm] + Nitrite [periplasm] + Ubiquinone-8 [cytosol]

39. sn-glycerol 3-phosphate:quinone oxidoreductase (SNG3PQOR)
   Glycerol 3-phosphate + Chinone ⇌ Dihydroxyacetone phosphate + Hydroquinone  (cytosol)
   Genes: WP_000448121.1